One subsystem of AGORA2 Salmonella enterica subsp enterica serovar Enteritidis str CDC 2010K 1559, a genome-scale metabolic model of Salmonella enterica subsp enterica serovar Enteritidis str CDC 2010K 1559, version 2.01: 13 reactions and 12 genes.

1. adenylsuccinate lyase, EC 4.3.2.2
   N6-(1,2-Dicarboxyethyl)-AMP <=> AMP + Fumarate  (cytosol)
   Genes: SEEE1559_RS34010

2. adenylosuccinate lyase, EC 4.3.2.2
   (S)-2-[5-Amino-1-(5-phospho-D-ribosyl)imidazole-4-carboxamido]succinate <=> 5-Amino-1-(5-Phospho-D-ribosyl)imidazole-4-carboxamide + Fumarate  (cytosol)
   Genes: SEEE1559_RS34010

3. Phosphoribosylaminoimidazolecarboxamide Formyltransferase, EC 2.1.2.3
   10-Formyltetrahydrofolate + 5-Amino-1-(5-Phospho-D-ribosyl)imidazole-4-carboxamide <=> 5-Formamido-1-(5-phospho-D-ribosyl)imidazole-4-carboxamide + 5,6,7,8-Tetrahydrofolate  (cytosol)
   Genes: 886718.3.794_12.peg

4. IMP Cyclohydrolase, EC 2.1.2.3, 3.5.4.10
   H2O + IMP <=> 5-Formamido-1-(5-phospho-D-ribosyl)imidazole-4-carboxamide  (cytosol)
   Genes: 886718.3.794_12.peg

5. Glutamine Phosphoribosyldiphosphate Amidotransferase, EC 2.4.2.14
   L-glutamine + H2O + 5-Phospho-alpha-D-ribose 1-diphosphate => L-glutamate + Diphosphate + 5-Phospho-beta-D-ribosylamine  (cytosol)
   Genes: 886718.3.242.peg

6. phosphoribosylglycinamide synthetase, EC 6.3.4.13
   ATP + Glycine + 5-Phospho-beta-D-ribosylamine => ADP + N1-(5-Phospho-D-ribosyl)glycinamide + H+ + phosphate  (cytosol)
   Genes: 886718.3.795.peg

7. phosphoribosylglycinamide formyltransferase, irreversible, EC 2.1.2.2
   10-Formyltetrahydrofolate + N1-(5-Phospho-D-ribosyl)glycinamide => N2-Formyl-N1-(5-phospho-D-ribosyl)glycinamide + H+ + 5,6,7,8-Tetrahydrofolate  (cytosol)
   Genes: 886718.3.10_3.peg or 886718.3.3594_4.peg

8. Phosphoribosylformylglycinamidine Synthase, EC 6.3.5.3
   ATP + N2-Formyl-N1-(5-phospho-D-ribosyl)glycinamide + L-glutamine + H2O => ADP + 2-(Formamido)-N1-(5-phospho-D-ribosyl)acetamidine + L-glutamate + H+ + phosphate  (cytosol)
   Genes: 886718.3.2812_5_6.peg or 886718.3.2812_5_6.peg

9. phosphoribosylaminoimidazole synthase, EC 6.3.3.1
   ATP + 2-(Formamido)-N1-(5-phospho-D-ribosyl)acetamidine => ADP + 5-amino-1-(5-phospho-D-ribosyl)imidazole + 2 H+ + phosphate  (cytosol)
   Genes: 886718.3.11_8.peg

10. Phosphoribosylaminoimidazole carboxylase, EC 4.1.1.21
   5-amino-1-(5-phospho-D-ribosyl)imidazole + ATP + Bicarbonate => 5-amino-1-(5-phospho-D-ribosyl)imidazole-4-carboxylate + ADP + H+ + phosphate  (cytosol)
   Genes: 886718.3.4533_15.peg

11. phosphoribosylaminoimidazolesuccinocarboxamide synthase, EC 6.3.2.6
   5-amino-1-(5-phospho-D-ribosyl)imidazole-4-carboxylate + L-aspartate + ATP => (S)-2-[5-Amino-1-(5-phospho-D-ribosyl)imidazole-4-carboxamido]succinate + ADP + H+ + phosphate  (cytosol)
   Genes: 886718.3.26_10.peg

12. GAR transformylase-T, EC 2.1.2.-
   ATP + Formate + N1-(5-Phospho-D-ribosyl)glycinamide => ADP + N2-Formyl-N1-(5-phospho-D-ribosyl)glycinamide + H+ + phosphate  (cytosol)
   Genes: SEEE1559_RS41125

13. Insosine Kinase, EC 2.7.1.73
   ATP + Inosine => ADP + H+ + IMP  (cytosol)
   Genes: SEEE1559_RS45230

Subsystem: Purine synthesis